Threonine and Lysine Metabolism in Limosilactobacillus reuteri
Subsystem of Lreu_LR18 (Lactobacillus_reuteri_MM41A_GEM), a genome-scale metabolic model of Limosilactobacillus reuteri. It holds 15 reactions and 20 genes.
The model file names no subsystems; reactions are grouped by the subsystem or pathway that their identifiers have in BiGG, VMH, KEGG or MetaCyc, so a group may be only a fragment of its pathway.

1. Aminopropanol dehydrogenase reversible (APPLDHr), EC 1.1.1.75, 2.3.1.37
   Aminoacetone + H+ + NADH ⇌ 1-Aminopropan-2-ol + NAD+  (cytosol)
   Genes: DKZ26_01090

2. Aspartate kinase (ASPK), EC 2.7.2.4
   L-Aspartate + ATP ⇌ 4-Phospho-L-aspartate + ADP  (cytosol)
   Genes: lp_0979_missing or DKZ26_01900

3. Aspartate-semialdehyde dehydrogenase (ASAD), EC 1.2.1.11
   L-Aspartate 4-semialdehyde + NADP+ + Phosphate ⇌ 4-Phospho-L-aspartate + H+ + NADPH  (cytosol)
   Genes: DKZ26_01935 or lp_1346_missing

4. L-allo-threonine dehydrogenase (ATHRDHr), EC 1.1.1.381
   L-Allo-threonine + NADP+ ⇌ L-2-Amino-3-oxobutanoate + H+ + NADPH  (cytosol)
   Genes: DKZ26_02135

5. Homoserine dehydrogenase (NADPH) (HSDy), EC 1.1.1.3
   L-Homoserine + NADP+ ⇌ L-Aspartate 4-semialdehyde + H+ + NADPH  (cytosol)
   Genes: LLMG_RS06750_missing

6. Dihydrodipicolinate synthase (DHDPS)
   L-Aspartate 4-semialdehyde + Pyruvate → 2,3-Dihydrodipicolinate + 2 H2O + H+  (cytosol)
   Genes: DKZ26_01920 or lp_2685_missing

7. Dihydrodipicolinate reductase (NADPH) (DHDPRy), EC 1.3.1.26
   2,3-Dihydrodipicolinate + H+ + NADPH → NADP+ + 2,3,4,5-Tetrahydrodipicolinate  (cytosol)
   Genes: DKZ26_01925

8. tetrahydropicolinate succinylase (THDPS), EC 2.3.1.117
   H2O [cytosol] + Succinyl-CoA [cytosol] + 2,3,4,5-Tetrahydrodipicolinate [cytosol] → CoA [cytosol] + N-Succinyl-2-L-amino-6-oxoheptanedioate [default]
   Genes: DKZ26_01910

9. succinyldiaminopimelate transaminase (SDPTA), EC 2.6.1.17
   2-Oxoglutarate [cytosol] + N-Succinyl-LL-2,6-diaminoheptanedioate [default] ⇌ L-Glutamate [cytosol] + N-Succinyl-2-L-amino-6-oxoheptanedioate [default]
   Genes: DKZ26_03520

10. succinyl diaminopimelate desuccinylase (SDPDS), EC 3.5.1.18
   H2O [cytosol] + N-Succinyl-LL-2,6-diaminoheptanedioate [default] → LL-2,6-Diaminoheptanedioate [cytosol] + Succinate [cytosol]
   Genes: (DKZ26_03370 or lp_1923_missing) or (DKZ26_04420 or DKZ26_03370)

11. diaminopimelate epimerase (DAPE), EC 5.1.1.7
   LL-2,6-Diaminoheptanedioate ⇌ Meso-2,6-Diaminoheptanedioate  (cytosol)
   Genes: DKZ26_01895

12. Diaminopimelate decarboxylase (DAPDC), EC 4.1.1.20
   Meso-2,6-Diaminoheptanedioate + H+ → CO2 + L-Lysine  (cytosol)
   Genes: DKZ26_01905

13. lysine decarboxylase (LYSDC), EC 4.1.1.18
   H+ + L-Lysine → 1,5-Diaminopentane + CO2  (cytosol)
   Genes: DKZ26_00490

14. Threonine aldolase (THRA), EC 4.1.2.48, 4.1.2.5
   L-Threonine ⇌ Acetaldehyde + Glycine  (cytosol)
   Genes: DKZ26_06030 or b0870_missing

15. L-allo-Threonine Aldolase (THRA2)
   L-Allo-threonine → Acetaldehyde + Glycine  (cytosol)
   Genes: DKZ26_06030 or b0870_missing